One subsystem of AGORA2 Blautia torques ERR1022304, a genome-scale metabolic model of Blautia torques ERR1022304, version 2.01: 130 reactions and 73 genes.

1. 4-aminobenzoic acid transport via proton symport
   4-Aminobenzoate [extracellular space] + H+ [extracellular space] → 4-Aminobenzoate [cytosol] + H+ [cytosol]

2. Acetaldehyde Reversible Transport
   Acetaldehyde [extracellular space] ⇌ Acetaldehyde [cytosol]
   MetaNetX MNXR95212

3. N-acetylgalactosamine reversible transport via proton symport
   N-acetyl-D-galactosamine [extracellular space] + H+ [extracellular space] ⇌ N-acetyl-D-galactosamine [cytosol] + H+ [cytosol]

4. N-acetylglucosamine transport via proton symport irreversible
   N-acetyl-D-glucosamine [extracellular space] + H+ [extracellular space] → N-acetyl-D-glucosamine [cytosol] + H+ [cytosol]

5. N-Acetyl-D-glucosamine transport via PEP:Pyr PTS, EC 2.7.1.69
   N-acetyl-D-glucosamine [extracellular space] + Phosphoenolpyruvate [cytosol] → N-acetyl-D-glucosamine 6-phosphate(2-) [cytosol] + Pyruvate [cytosol]
   Genes: unknown gene and ERR1022304.contigs.RAST.CDS.1385 and unknown gene and (ERR1022304.contigs.RAST.CDS.2116 or ERR1022304.contigs.RAST.CDS.1385)
   MetaNetX MNXR81468

6. N-acetylneuraminic acid uptake via ABC transporter
   N-acetylneuraminate [extracellular space] + ATP [cytosol] + H2O [cytosol] → N-acetylneuraminate [cytosol] + ADP [cytosol] + H+ [cytosol] + phosphate [cytosol]

7. acetate transporter
   Acetate [extracellular space] ⇌ Acetate [cytosol]

8. adenine transport in via proton symport, reversible
   Adenine [extracellular space] + H+ [extracellular space] ⇌ Adenine [cytosol] + H+ [cytosol]

9. Adenosylcobalamin transport via ABC system
   Adenosylcobalamin [extracellular space] + ATP [cytosol] + H2O [cytosol] → Adenosylcobalamin [cytosol] + ADP [cytosol] + H+ [cytosol] + phosphate [cytosol]
   MetaNetX MNXR79875

10. L-alanyl-L-aspartate transport via ABC system
   L-alanyl-L-aspartate [extracellular space] + ATP [cytosol] + H2O [cytosol] → ADP [cytosol] + L-alanyl-L-aspartate [cytosol] + H+ [cytosol] + phosphate [cytosol]
   Genes: ERR1022304.contigs.RAST.CDS.1561 or ERR1022304.contigs.RAST.CDS.2035 or (ERR1022304.contigs.RAST.CDS.1562 or ERR1022304.contigs.RAST.CDS.2034) or (ERR1022304.contigs.RAST.CDS.2033 or ERR1022304.contigs.RAST.CDS.220)
   MetaNetX MNXR66728

11. L-alanyl-L-glutamine transport via ABC system
   L-alanyl-L-glutamine [extracellular space] + ATP [cytosol] + H2O [cytosol] → ADP [cytosol] + L-alanyl-L-glutamine [cytosol] + H+ [cytosol] + phosphate [cytosol]
   Genes: ERR1022304.contigs.RAST.CDS.1561 or ERR1022304.contigs.RAST.CDS.2035 or (ERR1022304.contigs.RAST.CDS.1562 or ERR1022304.contigs.RAST.CDS.2034) or (ERR1022304.contigs.RAST.CDS.2033 or ERR1022304.contigs.RAST.CDS.220)
   MetaNetX MNXR66733

12. L-alanyl-L-glutamate transport via ABC system
   L-alanyl-L-glutamate [extracellular space] + ATP [cytosol] + H2O [cytosol] → ADP [cytosol] + L-alanyl-L-glutamate [cytosol] + H+ [cytosol] + phosphate [cytosol]
   Genes: ERR1022304.contigs.RAST.CDS.1561 or ERR1022304.contigs.RAST.CDS.2035 or (ERR1022304.contigs.RAST.CDS.2034 or ERR1022304.contigs.RAST.CDS.1562) or (ERR1022304.contigs.RAST.CDS.2033 or ERR1022304.contigs.RAST.CDS.220)
   MetaNetX MNXR27782

13. L-alanylglycine transport via ABC system
   L-alanylglycine [extracellular space] + ATP [cytosol] + H2O [cytosol] → ADP [cytosol] + L-alanylglycine [cytosol] + H+ [cytosol] + phosphate [cytosol]
   Genes: ERR1022304.contigs.RAST.CDS.1561 or ERR1022304.contigs.RAST.CDS.2035 or (ERR1022304.contigs.RAST.CDS.2034 or ERR1022304.contigs.RAST.CDS.1562) or (ERR1022304.contigs.RAST.CDS.2033 or ERR1022304.contigs.RAST.CDS.220)
   MetaNetX MNXR66734

14. L-alanyl-L-histidine transport via ABC system
   L-alanyl-L-histidine [extracellular space] + ATP [cytosol] + H2O [cytosol] → ADP [cytosol] + L-alanyl-L-histidine [cytosol] + H+ [cytosol] + phosphate [cytosol]
   Genes: ERR1022304.contigs.RAST.CDS.1561 or ERR1022304.contigs.RAST.CDS.2035 or (ERR1022304.contigs.RAST.CDS.1562 or ERR1022304.contigs.RAST.CDS.2034) or (ERR1022304.contigs.RAST.CDS.2033 or ERR1022304.contigs.RAST.CDS.220)
   MetaNetX MNXR66735

15. L-alanyl-L-leucine transport via ABC system
   L-alanyl-L-leucine [extracellular space] + ATP [cytosol] + H2O [cytosol] → ADP [cytosol] + L-alanyl-L-leucine [cytosol] + H+ [cytosol] + phosphate [cytosol]
   Genes: ERR1022304.contigs.RAST.CDS.1561 or ERR1022304.contigs.RAST.CDS.2035 or (ERR1022304.contigs.RAST.CDS.2034 or ERR1022304.contigs.RAST.CDS.1562) or (ERR1022304.contigs.RAST.CDS.2033 or ERR1022304.contigs.RAST.CDS.220)
   MetaNetX MNXR66736

16. L-alanyl-L-threonine transport via ABC system
   L-alanyl-L-threonine [extracellular space] + ATP [cytosol] + H2O [cytosol] → ADP [cytosol] + L-alanyl-L-threonine [cytosol] + H+ [cytosol] + phosphate [cytosol]
   Genes: ERR1022304.contigs.RAST.CDS.1561 or ERR1022304.contigs.RAST.CDS.2035 or (ERR1022304.contigs.RAST.CDS.1562 or ERR1022304.contigs.RAST.CDS.2034) or (ERR1022304.contigs.RAST.CDS.2033 or ERR1022304.contigs.RAST.CDS.220)
   MetaNetX MNXR79909

17. L-Alanine Reversible Transport via Proton Symport
   L-alanine [extracellular space] + H+ [extracellular space] ⇌ L-alanine [cytosol] + H+ [cytosol]
   MetaNetX MNXR95704

18. Alanine-Sodium symporter
   L-alanine [extracellular space] + Sodium [extracellular space] ⇌ L-alanine [cytosol] + Sodium [cytosol]
   Genes: ERR1022304.contigs.RAST.CDS.2531
   MetaNetX MNXR637

19. arbutin transport via PEP:Pyr PTS
   Arbutin [extracellular space] + Phosphoenolpyruvate [cytosol] → Arbutin 6-phosphate [cytosol] + Pyruvate [cytosol]
   Genes: (ERR1022304.contigs.RAST.CDS.1385 or ERR1022304.contigs.RAST.CDS.2116) and ERR1022304.contigs.RAST.CDS.1385 and (ERR1022304.contigs.RAST.CDS.154 or ERR1022304.contigs.RAST.CDS.100 or ERR1022304.contigs.RAST.CDS.766 or ERR1022304.contigs.RAST.CDS.2340) and (ERR1022304.contigs.RAST.CDS.2340 or ERR1022304.contigs.RAST.CDS.766 or ERR1022304.contigs.RAST.CDS.154 or ERR1022304.contigs.RAST.CDS.100) and (ERR1022304.contigs.RAST.CDS.766 or ERR1022304.contigs.RAST.CDS.2340 or ERR1022304.contigs.RAST.CDS.100 or ERR1022304.contigs.RAST.CDS.154)
   MetaNetX MNXR27756

20. L-arabinose transport via ABC system, EC 3.6.3.17
   L-arabinose [extracellular space] + ATP [cytosol] + H2O [cytosol] → ADP [cytosol] + L-arabinose [cytosol] + H+ [cytosol] + phosphate [cytosol]
   Genes: ERR1022304.contigs.RAST.CDS.602 or ERR1022304.contigs.RAST.CDS.308
   MetaNetX MNXR774

21. L-arganine reversible transport via proton symport
   L-arginine [extracellular space] + H+ [extracellular space] ⇌ L-arginine [cytosol] + H+ [cytosol]

22. L-asparagine reversible transport via proton symport
   L-asparagine [extracellular space] + H+ [extracellular space] ⇌ L-asparagine [cytosol] + H+ [cytosol]
   MetaNetX MNXR849

23. L-aspartate reversible transport via proton symport
   L-aspartate [extracellular space] + H+ [extracellular space] ⇌ L-aspartate [cytosol] + H+ [cytosol]
   MetaNetX MNXR873

24. Biotin transport via ABC system
   ATP [cytosol] + Biotin [extracellular space] + H2O [cytosol] → ADP [cytosol] + Biotin [cytosol] + H+ [cytosol] + phosphate [cytosol]
   Genes: ERR1022304.contigs.RAST.CDS.625
   MetaNetX MNXR27598

25. Calcium transport via proton antiport, irreversible
   calcium(2+) [extracellular space] + H+ [cytosol] → calcium(2+) [cytosol] + H+ [extracellular space]
   MetaNetX MNXR1036

26. cadmium transport out via ABC system, EC 3.6.3.3, 3.6.3.46
   ATP [cytosol] + Cadmium [cytosol] + H2O [cytosol] → ADP [cytosol] + Cadmium [extracellular space] + H+ [cytosol] + phosphate [cytosol]
   Genes: ERR1022304.contigs.RAST.CDS.2636 or ERR1022304.contigs.RAST.CDS.2061 or ERR1022304.contigs.RAST.CDS.1131 or ERR1022304.contigs.RAST.CDS.861
   MetaNetX MNXR19981

27. L-cysteinylglycine transport via ABC system
   ATP [cytosol] + L-cysteinylglycine [extracellular space] + H2O [cytosol] → ADP [cytosol] + L-cysteinylglycine [cytosol] + H+ [cytosol] + phosphate [cytosol]
   Genes: ERR1022304.contigs.RAST.CDS.1561 or ERR1022304.contigs.RAST.CDS.2035 or (ERR1022304.contigs.RAST.CDS.1562 or ERR1022304.contigs.RAST.CDS.2034) or (ERR1022304.contigs.RAST.CDS.220 or ERR1022304.contigs.RAST.CDS.2033)
   MetaNetX MNXR1130

28. CO2 Transporter via Diffusion
   CO2 [extracellular space] ⇌ CO2 [cytosol]
   MetaNetX MNXR96810

29. chromate transport out via proton antiport
   chromate [cytosol] + H+ [extracellular space] ⇌ chromate [extracellular space] + H+ [cytosol]
   Genes: ERR1022304.contigs.RAST.CDS.1718
   MetaNetX MNXR79905

30. L-cysteine reversible transport via proton symport
   L-cysteine [extracellular space] + H+ [extracellular space] ⇌ L-cysteine [cytosol] + H+ [cytosol]

31. Cobalt transport via ABC system
   ATP [cytosol] + Co2+ [extracellular space] + H2O [cytosol] → ADP [cytosol] + Co2+ [cytosol] + H+ [cytosol] + phosphate [cytosol]
   MetaNetX MNXR82019

32. M-diaminopimelic acid ABC transport
   meso-2,6-Diaminoheptanedioate [extracellular space] + ATP [cytosol] + H2O [cytosol] → meso-2,6-Diaminoheptanedioate [cytosol] + ADP [cytosol] + H+ [cytosol] + phosphate [cytosol]
   MetaNetX MNXR1433

33. Deoxyribose transport via ABC system
   ATP [cytosol] + 2-deoxy-D-ribose [extracellular space] + H2O [cytosol] → ADP [cytosol] + 2-deoxy-D-ribose [cytosol] + H+ [cytosol] + phosphate [cytosol]
   Genes: ERR1022304.contigs.RAST.CDS.1413 and (ERR1022304.contigs.RAST.CDS.1413 or ERR1022304.contigs.RAST.CDS.11) and unknown genes
   MetaNetX MNXR53371

34. D-Lactate Transport via Proton Symport
   H+ [extracellular space] + D-lactate [extracellular space] ⇌ H+ [cytosol] + D-lactate [cytosol]
   MetaNetX MNXR97838

35. ethanol reversible transport via proton symport
   Ethanol [extracellular space] + H+ [extracellular space] ⇌ Ethanol [cytosol] + H+ [cytosol]

36. iron (II) transport via ABC system
   ATP [cytosol] + Fe2+ [extracellular space] + H2O [cytosol] → ADP [cytosol] + Fe2+ [cytosol] + H+ [cytosol] + phosphate [cytosol]
   Genes: ERR1022304.contigs.RAST.CDS.2631 or ERR1022304.contigs.RAST.CDS.2209 or ERR1022304.contigs.RAST.CDS.1705
   MetaNetX MNXR2211

37. iron (III) transport via ABC system, EC 3.6.3.30
   ATP [cytosol] + Fe3+ [extracellular space] + H2O [cytosol] → ADP [cytosol] + Fe3+ [cytosol] + H+ [cytosol] + phosphate [cytosol]
   MetaNetX MNXR2227

38. Folate Transport via Proton Symport
   Folate [extracellular space] + H+ [extracellular space] ⇌ Folate [cytosol] + H+ [cytosol]
   MetaNetX MNXR99612

39. formate transport in via proton symport
   Formate [extracellular space] + H+ [extracellular space] ⇌ Formate [cytosol] + H+ [cytosol]
   Genes: ERR1022304.contigs.RAST.CDS.678
   MetaNetX MNXR2278

40. D-fructose transport via PEP:Pyr PTS
   D-Fructose [extracellular space] + Phosphoenolpyruvate [cytosol] → D-Fructose 1-phosphate [cytosol] + Pyruvate [cytosol]
   Genes: ERR1022304.contigs.RAST.CDS.1104 and ERR1022304.contigs.RAST.CDS.1385 and ERR1022304.contigs.RAST.CDS.1104 and (ERR1022304.contigs.RAST.CDS.2116 or ERR1022304.contigs.RAST.CDS.1385) and ERR1022304.contigs.RAST.CDS.1104
   MetaNetX MNXR82881

41. fumarate irreversible transport via symport
   Fumarate [extracellular space] + H+ [extracellular space] → Fumarate [cytosol] + H+ [cytosol]

42. Galactitol transport via PEP:Pyr PTS
   galactitol [extracellular space] + Phosphoenolpyruvate [cytosol] → Galactitol 1-phosphate [cytosol] + Pyruvate [cytosol]
   Genes: ERR1022304.contigs.RAST.CDS.1385 and unknown genes and (ERR1022304.contigs.RAST.CDS.2116 or ERR1022304.contigs.RAST.CDS.1385) and unknown gene
   MetaNetX MNXR2532

43. D-galactose transport via ABC system, EC 3.6.3.17
   ATP [cytosol] + D-Galactose [extracellular space] + H2O [cytosol] → ADP [cytosol] + D-Galactose [cytosol] + H+ [cytosol] + phosphate [cytosol]
   Genes: ERR1022304.contigs.RAST.CDS.2141 and ERR1022304.contigs.RAST.CDS.2146 and (ERR1022304.contigs.RAST.CDS.12 or ERR1022304.contigs.RAST.CDS.2147)
   MetaNetX MNXR50923

44. D-glucosamine transport via PEP:Pyr PTS
   D-Glucosamine [extracellular space] + Phosphoenolpyruvate [cytosol] → D-Glucosamine 6-phosphate [cytosol] + Pyruvate [cytosol]
   Genes: (ERR1022304.contigs.RAST.CDS.1385 or ERR1022304.contigs.RAST.CDS.2116) and ERR1022304.contigs.RAST.CDS.1385
   MetaNetX MNXR2545

45. D-glucose transport via ABC system, EC 3.6.3.17
   ATP [cytosol] + D-glucose [extracellular space] + H2O [cytosol] → ADP [cytosol] + D-glucose [cytosol] + H+ [cytosol] + phosphate [cytosol]
   Genes: ERR1022304.contigs.RAST.CDS.308 or ERR1022304.contigs.RAST.CDS.602
   MetaNetX MNXR93922

46. D-glucose transport via PEP:Pyr PTS
   D-glucose [extracellular space] + Phosphoenolpyruvate [cytosol] → D-Glucose 6-phosphate [cytosol] + Pyruvate [cytosol]
   Genes: unknown genes and (ERR1022304.contigs.RAST.CDS.1385 or ERR1022304.contigs.RAST.CDS.763 or ERR1022304.contigs.RAST.CDS.2341)) or (unknown gene and ERR1022304.contigs.RAST.CDS.1385 and unknown gene and (ERR1022304.contigs.RAST.CDS.2341 or ERR1022304.contigs.RAST.CDS.763 or ERR1022304.contigs.RAST.CDS.1385) and (ERR1022304.contigs.RAST.CDS.2116 or ERR1022304.contigs.RAST.CDS.1385))
   MetaNetX MNXR93928

47. L-glutamine reversible transport via proton symport
   L-glutamine [extracellular space] + H+ [extracellular space] ⇌ L-glutamine [cytosol] + H+ [cytosol]

48. L-glutamate transport via proton symport, reversible
   L-glutamate [extracellular space] + H+ [extracellular space] ⇌ L-glutamate [cytosol] + H+ [cytosol]
   MetaNetX MNXR31615

49. Glycyl-L-asparagine transport via ABC system
   ATP [cytosol] + Glycyl-L-asparagine [extracellular space] + H2O [cytosol] → ADP [cytosol] + Glycyl-L-asparagine [cytosol] + H+ [cytosol] + phosphate [cytosol]
   Genes: ERR1022304.contigs.RAST.CDS.1561 or ERR1022304.contigs.RAST.CDS.2035 or (ERR1022304.contigs.RAST.CDS.2034 or ERR1022304.contigs.RAST.CDS.1562) or (ERR1022304.contigs.RAST.CDS.220 or ERR1022304.contigs.RAST.CDS.2033)
   MetaNetX MNXR66738

50. Glycyl-L-aspartate transport via ABC system
   ATP [cytosol] + Glycyl-L-aspartate [extracellular space] + H2O [cytosol] → ADP [cytosol] + Glycyl-L-aspartate [cytosol] + H+ [cytosol] + phosphate [cytosol]
   Genes: ERR1022304.contigs.RAST.CDS.1561 or ERR1022304.contigs.RAST.CDS.2035 or (ERR1022304.contigs.RAST.CDS.2034 or ERR1022304.contigs.RAST.CDS.1562) or (ERR1022304.contigs.RAST.CDS.220 or ERR1022304.contigs.RAST.CDS.2033)
   MetaNetX MNXR66732

51. Glycine betaine transport via ABC system
   ATP [cytosol] + glycine betaine [extracellular space] + H2O [cytosol] → ADP [cytosol] + glycine betaine [cytosol] + H+ [cytosol] + phosphate [cytosol]
   Genes: ERR1022304.contigs.RAST.CDS.1506
   MetaNetX MNXR2744

52. Gly-Cys ABC transporter
   ATP [cytosol] + Gly-Cys [extracellular space] + H2O [cytosol] → ADP [cytosol] + Gly-Cys [cytosol] + H+ [cytosol] + phosphate [cytosol]
   Genes: ERR1022304.contigs.RAST.CDS.1561 or ERR1022304.contigs.RAST.CDS.2035 or (ERR1022304.contigs.RAST.CDS.2034 or ERR1022304.contigs.RAST.CDS.1562) or (ERR1022304.contigs.RAST.CDS.220 or ERR1022304.contigs.RAST.CDS.2033)
   MetaNetX MNXR29608

53. Glycerol Transport via Channel
   Glycerol [cytosol] ⇌ Glycerol [extracellular space]
   MetaNetX MNXR100343

54. Glycyl-L-glutamine transport via ABC system
   ATP [cytosol] + Glycyl-L-glutamine [extracellular space] + H2O [cytosol] → ADP [cytosol] + Glycyl-L-glutamine [cytosol] + H+ [cytosol] + phosphate [cytosol]
   Genes: ERR1022304.contigs.RAST.CDS.1561 or ERR1022304.contigs.RAST.CDS.2035 or (ERR1022304.contigs.RAST.CDS.2034 or ERR1022304.contigs.RAST.CDS.1562) or (ERR1022304.contigs.RAST.CDS.220 or ERR1022304.contigs.RAST.CDS.2033)
   MetaNetX MNXR66739

55. Glycyl-L-glutamate transport via ABC system
   ATP [cytosol] + Glycyl-L-glutamate [extracellular space] + H2O [cytosol] → ADP [cytosol] + Glycyl-L-glutamate [cytosol] + H+ [cytosol] + phosphate [cytosol]
   Genes: ERR1022304.contigs.RAST.CDS.1561 or ERR1022304.contigs.RAST.CDS.2035 or (ERR1022304.contigs.RAST.CDS.1562 or ERR1022304.contigs.RAST.CDS.2034) or (ERR1022304.contigs.RAST.CDS.220 or ERR1022304.contigs.RAST.CDS.2033)
   MetaNetX MNXR66729

56. Transport of Glycylleucine by the Apical Pept1 Amino Acid Transporters
   Glycylleucine [extracellular space] + H+ [extracellular space] → Glycylleucine [cytosol] + H+ [cytosol]
   Genes: ERR1022304.contigs.RAST.CDS.1561 or ERR1022304.contigs.RAST.CDS.2035 or (ERR1022304.contigs.RAST.CDS.2034 or ERR1022304.contigs.RAST.CDS.1562) or (ERR1022304.contigs.RAST.CDS.2033 or ERR1022304.contigs.RAST.CDS.220)
   MetaNetX MNXR100350

57. Glycyl-L-methionine transport via ABC system
   ATP [cytosol] + Glycyl-L-methionine [extracellular space] + H2O [cytosol] → ADP [cytosol] + Glycyl-L-methionine [cytosol] + H+ [cytosol] + phosphate [cytosol]
   Genes: ERR1022304.contigs.RAST.CDS.1561 or ERR1022304.contigs.RAST.CDS.2035 or (ERR1022304.contigs.RAST.CDS.1562 or ERR1022304.contigs.RAST.CDS.2034) or (ERR1022304.contigs.RAST.CDS.2033 or ERR1022304.contigs.RAST.CDS.220)
   MetaNetX MNXR66730

58. Glycyl-L-phenylalanine transport via ABC system
   ATP [cytosol] + Glycylphenylalanine [extracellular space] + H2O [cytosol] → ADP [cytosol] + Glycylphenylalanine [cytosol] + H+ [cytosol] + phosphate [cytosol]
   Genes: ERR1022304.contigs.RAST.CDS.1561 or ERR1022304.contigs.RAST.CDS.2035 or (ERR1022304.contigs.RAST.CDS.1562 or ERR1022304.contigs.RAST.CDS.2034) or (ERR1022304.contigs.RAST.CDS.2033 or ERR1022304.contigs.RAST.CDS.220)
   MetaNetX MNXR29610

59. Glycyl-L-proline transport via ABC system
   ATP [cytosol] + Glycylproline [extracellular space] + H2O [cytosol] → ADP [cytosol] + Glycylproline [cytosol] + H+ [cytosol] + phosphate [cytosol]
   Genes: ERR1022304.contigs.RAST.CDS.1561 or ERR1022304.contigs.RAST.CDS.2035 or (ERR1022304.contigs.RAST.CDS.2034 or ERR1022304.contigs.RAST.CDS.1562) or (ERR1022304.contigs.RAST.CDS.2033 or ERR1022304.contigs.RAST.CDS.220)
   MetaNetX MNXR27780

60. Glycyl-L-tyrosine transport via ABC system
   ATP [cytosol] + Glycyl-L-tyrosine [extracellular space] + H2O [cytosol] → ADP [cytosol] + Glycyl-L-tyrosine [cytosol] + H+ [cytosol] + phosphate [cytosol]
   Genes: ERR1022304.contigs.RAST.CDS.1561 or ERR1022304.contigs.RAST.CDS.2035 or (ERR1022304.contigs.RAST.CDS.1562 or ERR1022304.contigs.RAST.CDS.2034) or (ERR1022304.contigs.RAST.CDS.220 or ERR1022304.contigs.RAST.CDS.2033)
   MetaNetX MNXR29611

61. Glycine Reversible Transport via Proton Symport
   Glycine [extracellular space] + H+ [extracellular space] ⇌ Glycine [cytosol] + H+ [cytosol]
   MetaNetX MNXR100368

62. guanine transport in via proton symport
   Guanine [extracellular space] + H+ [extracellular space] → Guanine [cytosol] + H+ [cytosol]

63. H2O Transport via Diffusion
   H2O [extracellular space] ⇌ H2O [cytosol]
   MetaNetX MNXR98641

64. hydrogen transport
   Hydrogen [cytosol] ⇌ Hydrogen [extracellular space]
   MetaNetX MNXR69200

65. Heme transport via ABC system, EC 3.6.3.41
   ATP [cytosol] + H2O [cytosol] + Protoheme [extracellular space] → ADP [cytosol] + H+ [cytosol] + Protoheme [cytosol] + phosphate [cytosol]
   MetaNetX MNXR76153

66. Mercury (Hg+2) ABC transporter
   ATP [cytosol] + H2O [cytosol] + Hg2+ [cytosol] → ADP [cytosol] + H+ [cytosol] + Hg2+ [extracellular space] + phosphate [cytosol]
   Genes: ERR1022304.contigs.RAST.CDS.2636 or ERR1022304.contigs.RAST.CDS.2061 or ERR1022304.contigs.RAST.CDS.861 or ERR1022304.contigs.RAST.CDS.1131
   MetaNetX MNXR2956

67. L-histidine reversible transport via proton symport
   H+ [extracellular space] + L-histidine [extracellular space] ⇌ H+ [cytosol] + L-histidine [cytosol]
   MetaNetX MNXR2972

68. L-isoleucine transport via ABC system
   ATP [cytosol] + H2O [cytosol] + L-isoleucine [extracellular space] → ADP [cytosol] + H+ [cytosol] + L-isoleucine [cytosol] + phosphate [cytosol]
   Genes: ERR1022304.contigs.RAST.CDS.1222 or ERR1022304.contigs.RAST.CDS.624 or ERR1022304.contigs.RAST.CDS.1220 or ERR1022304.contigs.RAST.CDS.1221 or ERR1022304.contigs.RAST.CDS.1219
   MetaNetX MNXR3094

69. L-isoleucine reversible transport via proton symport
   H+ [extracellular space] + L-isoleucine [extracellular space] ⇌ H+ [cytosol] + L-isoleucine [cytosol]
   Genes: ERR1022304.contigs.RAST.CDS.2191
   MetaNetX MNXR3095

70. lactose transport via ABC system (import)
   ATP [cytosol] + H2O [cytosol] + Lactose [extracellular space] → ADP [cytosol] + H+ [cytosol] + Lactose [cytosol] + phosphate [cytosol]
   MetaNetX MNXR3207

71. L-leucine transport via ABC system
   ATP [cytosol] + H2O [cytosol] + L-leucine [extracellular space] → ADP [cytosol] + H+ [cytosol] + L-leucine [cytosol] + phosphate [cytosol]
   Genes: ERR1022304.contigs.RAST.CDS.1222 or ERR1022304.contigs.RAST.CDS.624 or ERR1022304.contigs.RAST.CDS.1220 or ERR1022304.contigs.RAST.CDS.1221 or ERR1022304.contigs.RAST.CDS.1219
   MetaNetX MNXR3222

72. L-leucine reversible transport via proton symport
   H+ [extracellular space] + L-leucine [extracellular space] ⇌ H+ [cytosol] + L-leucine [cytosol]
   Genes: ERR1022304.contigs.RAST.CDS.2191
   MetaNetX MNXR3223

73. L-lysine reversible transport via proton symport
   H+ [extracellular space] + L-lysine [extracellular space] ⇌ H+ [cytosol] + L-lysine [cytosol]
   MetaNetX MNXR3355

74. L-Lactate Reversible Transport via Proton Symport
   H+ [extracellular space] + L-lactate [extracellular space] ⇌ H+ [cytosol] + L-lactate [cytosol]
   MetaNetX MNXR101277

75. maltohexaose transport via ABC system
   ATP [cytosol] + H2O [cytosol] + Maltohexaose [extracellular space] → ADP [cytosol] + H+ [cytosol] + Maltohexaose [cytosol] + phosphate [cytosol]
   Genes: ERR1022304.contigs.RAST.CDS.602 or ERR1022304.contigs.RAST.CDS.806
   MetaNetX MNXR55687

76. Maltotriose transport via ABC system, EC 3.6.3
   ATP [cytosol] + H2O [cytosol] + maltotriose [extracellular space] → ADP [cytosol] + H+ [cytosol] + maltotriose [cytosol] + phosphate [cytosol]
   Genes: ERR1022304.contigs.RAST.CDS.806 and ERR1022304.contigs.RAST.CDS.602 and unknown genes
   MetaNetX MNXR55689

77. maltose transport via ABC system, EC 3.6.3.19
   ATP [cytosol] + H2O [cytosol] + Maltose [extracellular space] → ADP [cytosol] + H+ [cytosol] + Maltose [cytosol] + phosphate [cytosol]
   Genes: ERR1022304.contigs.RAST.CDS.602 or (ERR1022304.contigs.RAST.CDS.602 or ERR1022304.contigs.RAST.CDS.308) or (ERR1022304.contigs.RAST.CDS.806 and unknown genes
   MetaNetX MNXR3403

78. maltose transport via PEP:Pyr PTS
   Maltose [extracellular space] + Phosphoenolpyruvate [cytosol] → Maltose 6-phosphate [cytosol] + Pyruvate [cytosol]
   Genes: unknown gene and ERR1022304.contigs.RAST.CDS.1385 and (ERR1022304.contigs.RAST.CDS.2116 or ERR1022304.contigs.RAST.CDS.1385) and unknown gene
   MetaNetX MNXR3404

79. mannotriose transport via ABC transporter
   ATP [cytosol] + H2O [cytosol] + mannotriose (beta-1,4) [extracellular space] → ADP [cytosol] + H+ [cytosol] + mannotriose (beta-1,4) [cytosol] + phosphate [cytosol]

80. mannose transport via ABC transporter
   ATP [cytosol] + H2O [cytosol] + D-Mannose [extracellular space] → ADP [cytosol] + H+ [cytosol] + D-Mannose [cytosol] + phosphate [cytosol]

81. D-mannose transport via PEP:Pyr PTS
   D-Mannose [extracellular space] + Phosphoenolpyruvate [cytosol] → D-Mannose 6-phosphate [cytosol] + Pyruvate [cytosol]
   Genes: ERR1022304.contigs.RAST.CDS.2186 or (unknown gene and (ERR1022304.contigs.RAST.CDS.2116 or ERR1022304.contigs.RAST.CDS.1385) and ERR1022304.contigs.RAST.CDS.2185 and ERR1022304.contigs.RAST.CDS.1385 and unknown gene)
   MetaNetX MNXR3429

82. L-methionyl-L-alanine transport via ABC system
   ATP [cytosol] + H2O [cytosol] + L-methionyl-L-alanine [extracellular space] → ADP [cytosol] + H+ [cytosol] + L-methionyl-L-alanine [cytosol] + phosphate [cytosol]
   Genes: ERR1022304.contigs.RAST.CDS.1561 or ERR1022304.contigs.RAST.CDS.2035 or (ERR1022304.contigs.RAST.CDS.1562 or ERR1022304.contigs.RAST.CDS.2034) or (ERR1022304.contigs.RAST.CDS.2033 or ERR1022304.contigs.RAST.CDS.220)
   MetaNetX MNXR79907

83. L-methionine reversible transport via proton symport
   H+ [extracellular space] + L-methionine [extracellular space] ⇌ H+ [cytosol] + L-methionine [cytosol]

84. magnesium transport via ABC system, EC 3.6.3.2
   ATP [cytosol] + H2O [cytosol] + magnesium [extracellular space] → ADP [cytosol] + H+ [cytosol] + magnesium [cytosol] + phosphate [cytosol]
   MetaNetX MNXR3513

85. Menaquinone secretion (menaquinone 7)
   Menaquinone 7 [extracellular space] → Menaquinone 7 [cytosol]
   MetaNetX MNXR80882

86. Menaquinone Secretion/ Uptake (Menaquinone 8)
   Menaquinone 8 [cytosol] ⇌ Menaquinone 8 [extracellular space]

87. mannitol transport via PEP:Pyr PTS
   D-Mannitol [extracellular space] + Phosphoenolpyruvate [cytosol] → D-Mannitol 1-phosphate [cytosol] + Pyruvate [cytosol]
   Genes: unknown genes and (ERR1022304.contigs.RAST.CDS.2116 or ERR1022304.contigs.RAST.CDS.1385) and ERR1022304.contigs.RAST.CDS.1385
   MetaNetX MNXR38088

88. manganese transport in via proton symport
   H+ [extracellular space] + Mn2+ [extracellular space] → H+ [cytosol] + Mn2+ [cytosol]
   MetaNetX MNXR69476

89. Nicotinic acid transport by proton symport reversible
   H+ [cytosol] + Nicotinate [cytosol] ⇌ H+ [extracellular space] + Nicotinate [extracellular space]

90. Sodium Proton Antiporter (H:Na Is 1:1)
   H+ [extracellular space] + Sodium [cytosol] ⇌ H+ [cytosol] + Sodium [extracellular space]
   Genes: ERR1022304.contigs.RAST.CDS.2481 or (ERR1022304.contigs.RAST.CDS.2481 and unknown gene)
   MetaNetX MNXR101803

91. Transport of Ammonium ion, EC 3.2.1.18
   Ammonium [extracellular space] ⇌ Ammonium [cytosol]
   MetaNetX MNXR82602

92. O2 transport in via diffusion
   O2 [extracellular space] → O2 [cytosol]

93. Lead (Pb+2) ABC transporter
   ATP [cytosol] + H2O [cytosol] + Lead [cytosol] → ADP [cytosol] + H+ [cytosol] + Lead [extracellular space] + phosphate [cytosol]
   Genes: ERR1022304.contigs.RAST.CDS.2636 or ERR1022304.contigs.RAST.CDS.2061 or ERR1022304.contigs.RAST.CDS.861 or ERR1022304.contigs.RAST.CDS.1131
   MetaNetX MNXR94339

94. L-phenylalanine reversible transport via proton symport
   H+ [extracellular space] + L-phenylalanine [extracellular space] ⇌ H+ [cytosol] + L-phenylalanine [cytosol]
   MetaNetX MNXR29122

95. phosphate transport via ABC system, EC 3.6.3.27
   ATP [cytosol] + H2O [cytosol] + phosphate [extracellular space] → ADP [cytosol] + H+ [cytosol] + 2 phosphate [cytosol]
   Genes: ERR1022304.contigs.RAST.CDS.70 and (ERR1022304.contigs.RAST.CDS.68 or ERR1022304.contigs.RAST.CDS.67 or ERR1022304.contigs.RAST.CDS.1674) and ERR1022304.contigs.RAST.CDS.71 and ERR1022304.contigs.RAST.CDS.69
   MetaNetX MNXR4293

96. PIt7ir
   3 Sodium [extracellular space] + phosphate [extracellular space] → 3 Sodium [cytosol] + phosphate [cytosol]
   Genes: ERR1022304.contigs.RAST.CDS.1205 or ERR1022304.contigs.RAST.CDS.1457

97. Pantothenate transport via ECF transporter
   ATP [cytosol] + H2O [cytosol] + (R)-Pantothenate [extracellular space] → ADP [cytosol] + H+ [cytosol] + phosphate [cytosol] + (R)-Pantothenate [cytosol]

98. L-proline transport via ABC system
   ATP [cytosol] + H2O [cytosol] + L-proline [extracellular space] → ADP [cytosol] + H+ [cytosol] + phosphate [cytosol] + L-proline [cytosol]
   Genes: ERR1022304.contigs.RAST.CDS.1506
   MetaNetX MNXR4453

99. proline transporter
   Sodium [extracellular space] + L-proline [extracellular space] ⇌ Sodium [cytosol] + L-proline [cytosol]
   Genes: ERR1022304.contigs.RAST.CDS.2214 or ERR1022304.contigs.RAST.CDS.2553
   MetaNetX MNXR4455

100. Putrescine-ABC transport, EC 3.6.3.31
   ATP [cytosol] + H2O [cytosol] + Putrescine [extracellular space] → ADP [cytosol] + H+ [cytosol] + phosphate [cytosol] + Putrescine [cytosol]
   Genes: ERR1022304.contigs.RAST.CDS.472 and ERR1022304.contigs.RAST.CDS.470 and unknown gene and ERR1022304.contigs.RAST.CDS.471 and unknown genes
   MetaNetX MNXR29076

101. Pyridoxamine transport via ECF transporter
   ATP [cytosol] + H2O [cytosol] + Pyridoxamine [extracellular space] → ADP [cytosol] + H+ [cytosol] + phosphate [cytosol] + Pyridoxamine [cytosol]

102. Pyridoxine transport via ECF transporter
   ATP [cytosol] + H2O [cytosol] + Pyridoxine [extracellular space] → ADP [cytosol] + H+ [cytosol] + phosphate [cytosol] + Pyridoxine [cytosol]

103. riboflavin transport in via proton symport reversible
   H+ [extracellular space] + Riboflavin [extracellular space] ⇌ H+ [cytosol] + Riboflavin [cytosol]
   Genes: ERR1022304.contigs.RAST.CDS.1297 or ERR1022304.contigs.RAST.CDS.630
   MetaNetX MNXR4624

104. salicin transport via PEP:Pyr PTS
   Phosphoenolpyruvate [cytosol] + Salicin [extracellular space] → Pyruvate [cytosol] + Salicin 6-phosphate [cytosol]
   Genes: (ERR1022304.contigs.RAST.CDS.2116 or ERR1022304.contigs.RAST.CDS.1385) and (ERR1022304.contigs.RAST.CDS.154 or ERR1022304.contigs.RAST.CDS.100 or ERR1022304.contigs.RAST.CDS.2340 or ERR1022304.contigs.RAST.CDS.766) and ERR1022304.contigs.RAST.CDS.1385 and (ERR1022304.contigs.RAST.CDS.2340 or ERR1022304.contigs.RAST.CDS.766 or ERR1022304.contigs.RAST.CDS.154 or ERR1022304.contigs.RAST.CDS.100) and (ERR1022304.contigs.RAST.CDS.766 or ERR1022304.contigs.RAST.CDS.2340 or ERR1022304.contigs.RAST.CDS.154 or ERR1022304.contigs.RAST.CDS.100)
   MetaNetX MNXR55898

105. D sorbitol transport via PEPPyr PTS
   Phosphoenolpyruvate [cytosol] + D-glucitol [extracellular space] → Pyruvate [cytosol] + D-Sorbitol 6-phosphate [cytosol]
   Genes: unknown gene and ERR1022304.contigs.RAST.CDS.1385 and unknown gene and (ERR1022304.contigs.RAST.CDS.1385 or ERR1022304.contigs.RAST.CDS.2116) and unknown gene
   MetaNetX MNXR4785

106. L-serine reversible transport via proton symport
   H+ [extracellular space] + L-serine [extracellular space] ⇌ H+ [cytosol] + L-serine [cytosol]
   MetaNetX MNXR104352

107. sulfate transport in via proton symport
   H+ [extracellular space] + sulfate [extracellular space] ⇌ H+ [cytosol] + sulfate [cytosol]
   MetaNetX MNXR4870

108. spermidine transport via ABC system, EC 3.6.3.31
   ATP [cytosol] + H2O [cytosol] + Spermidine [extracellular space] → ADP [cytosol] + H+ [cytosol] + phosphate [cytosol] + Spermidine [cytosol]
   Genes: unknown genes and ERR1022304.contigs.RAST.CDS.471 and unknown gene and ERR1022304.contigs.RAST.CDS.472 and ERR1022304.contigs.RAST.CDS.470
   MetaNetX MNXR29075

109. succinate transport via proton symport
   H+ [extracellular space] + Succinate [extracellular space] ⇌ H+ [cytosol] + Succinate [cytosol]
   MetaNetX MNXR4949

110. sucrose transport via PEP:Pyr PTS, EC 2.7.1.69
   Phosphoenolpyruvate [cytosol] + Sucrose [extracellular space] → Pyruvate [cytosol] + Sucrose 6-phosphate [cytosol]
   Genes: unknown gene and ERR1022304.contigs.RAST.CDS.1385 and unknown gene and (ERR1022304.contigs.RAST.CDS.2116 or ERR1022304.contigs.RAST.CDS.1385)
   MetaNetX MNXR4963

111. Thiamine Transport in via Proton Antiport
   H+ [cytosol] + Thiamin [extracellular space] ⇌ H+ [extracellular space] + Thiamin [cytosol]
   MetaNetX MNXR104829

112. L-threonine reversible transport via proton symport
   H+ [extracellular space] + L-threonine [extracellular space] ⇌ H+ [cytosol] + L-threonine [cytosol]
   MetaNetX MNXR5067

113. trehalose transport via PEP:Pyr PTS, EC 2.7.1.69
   Phosphoenolpyruvate [cytosol] + Trehalose [extracellular space] → Pyruvate [cytosol] + alpha,alpha-Trehalose 6-phosphate [cytosol]
   Genes: (ERR1022304.contigs.RAST.CDS.1385 or ERR1022304.contigs.RAST.CDS.2116) and ERR1022304.contigs.RAST.CDS.2653 and ERR1022304.contigs.RAST.CDS.2653 and ERR1022304.contigs.RAST.CDS.1385
   MetaNetX MNXR5126

114. L-tryptophan reversible transport via proton symport
   H+ [extracellular space] + L-tryptophan [extracellular space] ⇌ H+ [cytosol] + L-tryptophan [cytosol]
   MetaNetX MNXR5145

115. L-tyrosine reversible transport via proton symport
   H+ [extracellular space] + L-tyrosine [extracellular space] ⇌ H+ [cytosol] + L-tyrosine [cytosol]
   MetaNetX MNXR5180

116. uracil transport in via proton symport reversible
   H+ [extracellular space] + uracil [extracellular space] ⇌ H+ [cytosol] + uracil [cytosol]
   Genes: ERR1022304.contigs.RAST.CDS.2671
   MetaNetX MNXR5294

117. L-valine transport via ABC system
   ATP [cytosol] + H2O [cytosol] + L-valine [extracellular space] → ADP [cytosol] + H+ [cytosol] + phosphate [cytosol] + L-valine [cytosol]
   Genes: ERR1022304.contigs.RAST.CDS.1222 or ERR1022304.contigs.RAST.CDS.624 or ERR1022304.contigs.RAST.CDS.1220 or ERR1022304.contigs.RAST.CDS.1221 or ERR1022304.contigs.RAST.CDS.1219
   MetaNetX MNXR5322

118. L-valine reversible transport via proton symport
   H+ [extracellular space] + L-valine [extracellular space] ⇌ H+ [cytosol] + L-valine [cytosol]
   Genes: ERR1022304.contigs.RAST.CDS.2191
   MetaNetX MNXR5323

119. xanthine transport in via proton symport
   H+ [extracellular space] + Xanthine [extracellular space] → H+ [cytosol] + Xanthine [cytosol]

120. D-xylose transport via ABC system
   ATP [cytosol] + H2O [cytosol] + aldehydo-D-xylose [extracellular space] → ADP [cytosol] + H+ [cytosol] + phosphate [cytosol] + aldehydo-D-xylose [cytosol]
   MetaNetX MNXR79874

121. zinc transport via ABC system, EC 3.6.3.5
   ATP [cytosol] + H2O [cytosol] + Zinc [extracellular space] → ADP [cytosol] + H+ [cytosol] + phosphate [cytosol] + Zinc [cytosol]
   Genes: ERR1022304.contigs.RAST.CDS.415 and ERR1022304.contigs.RAST.CDS.416 and ERR1022304.contigs.RAST.CDS.417
   MetaNetX MNXR5385

122. Major Facilitator (Mfs) Tcdb:2.A.18.6.3
   L-glutamate [extracellular space] + Sodium [extracellular space] → L-glutamate [cytosol] + Sodium [cytosol]
   Genes: ERR1022304.contigs.RAST.CDS.28 or ERR1022304.contigs.RAST.CDS.45

123. Major Facilitator(MFS) TCDB:2.A.1.14.6
   Chloride [extracellular space] ⇌ Chloride [cytosol]
   Genes: ERR1022304.contigs.RAST.CDS.899
   MetaNetX MNXR1218

124. Copper transport via ABC system, EC 3.6.3.4
   ATP [cytosol] + Cu2+ [extracellular space] + H2O [cytosol] → ADP [cytosol] + Cu2+ [cytosol] + H+ [cytosol] + phosphate [cytosol]
   Genes: ERR1022304.contigs.RAST.CDS.861 or ERR1022304.contigs.RAST.CDS.1131 or ERR1022304.contigs.RAST.CDS.2061 or ERR1022304.contigs.RAST.CDS.2636
   MetaNetX MNXR19990

125. Copper export via ATPase, EC 3.6.3, 3.6.3.4
   ATP [cytosol] + Cu2+ [cytosol] + H2O [cytosol] → ADP [cytosol] + Cu2+ [extracellular space] + H+ [cytosol] + phosphate [cytosol]
   Genes: ERR1022304.contigs.RAST.CDS.2061 or ERR1022304.contigs.RAST.CDS.1131 or ERR1022304.contigs.RAST.CDS.861 or ERR1022304.contigs.RAST.CDS.2636
   MetaNetX MNXR19990

126. H+/K+ Gastric/Non-Gastric P-ATPase And ABC ATPase, EC 3.6.3.10, 3.6.3.12
   ATP [cytosol] + H2O [cytosol] + potassium [extracellular space] → ADP [cytosol] + H+ [extracellular space] + potassium [cytosol] + phosphate [cytosol]
   Genes: ERR1022304.contigs.RAST.CDS.1667
   MetaNetX MNXR100657

127. potassium transport via uniport reversible (facilitated diffusion)
   potassium [extracellular space] ⇌ potassium [cytosol]
   MetaNetX MNXR3189

128. potassium proton antiporter irreversible
   H+ [extracellular space] + potassium [cytosol] → H+ [cytosol] + potassium [extracellular space]
   Genes: ERR1022304.contigs.RAST.CDS.1514 or ERR1022304.contigs.RAST.CDS.647 or (ERR1022304.contigs.RAST.CDS.646 or ERR1022304.contigs.RAST.CDS.1513)

129. D-ribose transport out via ABC system
   ATP [cytosol] + H2O [cytosol] + D-ribose [cytosol] → ADP [cytosol] + H+ [cytosol] + phosphate [cytosol] + D-ribose [extracellular space]
   Genes: unknown genes and (ERR1022304.contigs.RAST.CDS.1413 or ERR1022304.contigs.RAST.CDS.11) and ERR1022304.contigs.RAST.CDS.1413
   MetaNetX MNXR69860

130. D-ribose transport via ABC system, EC 3.6.3.17
   ATP [cytosol] + H2O [cytosol] + D-ribose [extracellular space] → ADP [cytosol] + H+ [cytosol] + phosphate [cytosol] + D-ribose [cytosol]
   Genes: ERR1022304.contigs.RAST.CDS.1413 and unknown gene and (ERR1022304.contigs.RAST.CDS.1413 or ERR1022304.contigs.RAST.CDS.11) and unknown gene
   MetaNetX MNXR69860

Genes: ERR1022304.contigs.RAST.CDS.1385, ERR1022304.contigs.RAST.CDS.2116, ERR1022304.contigs.RAST.CDS.1561, ERR1022304.contigs.RAST.CDS.2035, ERR1022304.contigs.RAST.CDS.1562, ERR1022304.contigs.RAST.CDS.2034, ERR1022304.contigs.RAST.CDS.2033, ERR1022304.contigs.RAST.CDS.220, ERR1022304.contigs.RAST.CDS.2531, ERR1022304.contigs.RAST.CDS.154, ERR1022304.contigs.RAST.CDS.100, ERR1022304.contigs.RAST.CDS.766, ERR1022304.contigs.RAST.CDS.2340, ERR1022304.contigs.RAST.CDS.602, ERR1022304.contigs.RAST.CDS.308, ERR1022304.contigs.RAST.CDS.625, ERR1022304.contigs.RAST.CDS.2636, ERR1022304.contigs.RAST.CDS.2061, ERR1022304.contigs.RAST.CDS.1131, ERR1022304.contigs.RAST.CDS.861, ERR1022304.contigs.RAST.CDS.1718, ERR1022304.contigs.RAST.CDS.1413, ERR1022304.contigs.RAST.CDS.11, ERR1022304.contigs.RAST.CDS.2631, ERR1022304.contigs.RAST.CDS.2209, ERR1022304.contigs.RAST.CDS.1705, ERR1022304.contigs.RAST.CDS.678, ERR1022304.contigs.RAST.CDS.1104, ERR1022304.contigs.RAST.CDS.2141, ERR1022304.contigs.RAST.CDS.2146, ERR1022304.contigs.RAST.CDS.12, ERR1022304.contigs.RAST.CDS.2147, ERR1022304.contigs.RAST.CDS.763, ERR1022304.contigs.RAST.CDS.2341, ERR1022304.contigs.RAST.CDS.1506, ERR1022304.contigs.RAST.CDS.1667, ERR1022304.contigs.RAST.CDS.1222, ERR1022304.contigs.RAST.CDS.624, ERR1022304.contigs.RAST.CDS.1220, ERR1022304.contigs.RAST.CDS.1221, ERR1022304.contigs.RAST.CDS.1219, ERR1022304.contigs.RAST.CDS.2191, ERR1022304.contigs.RAST.CDS.1514, ERR1022304.contigs.RAST.CDS.647, ERR1022304.contigs.RAST.CDS.646, ERR1022304.contigs.RAST.CDS.1513, ERR1022304.contigs.RAST.CDS.806, ERR1022304.contigs.RAST.CDS.2186, ERR1022304.contigs.RAST.CDS.2185, ERR1022304.contigs.RAST.CDS.2481, ERR1022304.contigs.RAST.CDS.70, ERR1022304.contigs.RAST.CDS.68, ERR1022304.contigs.RAST.CDS.67, ERR1022304.contigs.RAST.CDS.1674, ERR1022304.contigs.RAST.CDS.71, ERR1022304.contigs.RAST.CDS.69, ERR1022304.contigs.RAST.CDS.1205, ERR1022304.contigs.RAST.CDS.1457, ERR1022304.contigs.RAST.CDS.2214, ERR1022304.contigs.RAST.CDS.2553, ERR1022304.contigs.RAST.CDS.472, ERR1022304.contigs.RAST.CDS.470, ERR1022304.contigs.RAST.CDS.471, ERR1022304.contigs.RAST.CDS.1297, ERR1022304.contigs.RAST.CDS.630, ERR1022304.contigs.RAST.CDS.2653, ERR1022304.contigs.RAST.CDS.2671, ERR1022304.contigs.RAST.CDS.415, ERR1022304.contigs.RAST.CDS.416, ERR1022304.contigs.RAST.CDS.417, ERR1022304.contigs.RAST.CDS.28, ERR1022304.contigs.RAST.CDS.45, ERR1022304.contigs.RAST.CDS.899

Subsystem: Transport, extracellular